S82_minglc_871_04-11-2021 (andreas-wagner-uzh/community-assembly-2022): Arginine and proline metabolism
Organism: an organism or community that the file does not name
17 reactions.
The model file names no subsystems; reactions are grouped by the subsystem or pathway that their identifiers have in BiGG, VMH, KEGG or MetaCyc, so a group may be only a fragment of its pathway.

reaction | equation | compartment | EC | gene rule | PMID
Agmatine iminohydrolase | H2O + agm -> NH3 + N-Carbamoylputrescine | cytosol | - | - | -
N-Carbamoylputrescine amidohydrolase | H2O + N-Carbamoylputrescine -> CO2 + NH3 + Putrescine | cytosol | - | - | -
L-Ornithine:2-oxo-acid aminotransferase | 2-Oxoglutarate + Ornithine <-> L-Glutamate + glu5sa | cytosol | - | - | -
L-Glutamate 5-semialdehyde:NAD+ oxidoreductase | H2O + NAD + glu5sa <-> NADH + L-Glutamate + H+ | cytosol | - | - | -
L-1-Pyrroline-3-hydroxy-5-carboxylate:NAD+ oxidoreductase | 2 H2O + NAD + 3-Hydroxy-L-1-pyrroline-5-carboxylate -> NADH + H+ + (2S,4R)-2-amino-4-hydroxypentanedioate | cytosol | - | - | -
L-erythro-4-Hydroxyglutamate:2-oxoglutarate aminotransferase | 2-Oxoglutarate + (2S,4R)-2-amino-4-hydroxypentanedioate -> L-Glutamate + (2R)-2-hydroxy-4-oxopentanedioate | cytosol | - | - | -
L-Ornithine ammonia-lyase(cyclizing) | Ornithine <-> NH3 + L-Proline | cytosol | - | - | -
L-proline:NAD+ 2-oxidoreductase | NAD + L-Proline -> NADH + H+ + 1-Pyrroline-2-carboxylate | cytosol | - | - | -
rxn02326 | H2O + 1-Pyrroline-2-carboxylate -> 2-Oxo-5-aminovalerate | cytosol | - | - | -
L-Arginine iminohydrolase | H2O + L-Arginine <-> NH3 + citr-L | cytosol | - | - | -
L-Arginine:oxygen 2-oxidoreductase (decarboxylating) | O2 + L-Arginine -> H2O + CO2 + 4-Guanidinobutanamide | cytosol | - | - | -
4-Guanidinobutanamide amidohydrolase | H2O + 4-Guanidinobutanamide -> NH3 + 4-Guanidinobutanoate | cytosol | - | - | -
4-Guanidinobutanoate amidinohydrolase | H2O + 4-Guanidinobutanoate <-> urea + 4abut | cytosol | - | - | -
L-Histidine:4-aminobutanoate ligase (AMP-forming) | ATP + L-Histidine + 4abut <-> PPi + AMP + Homocarnosine | cytosol | - | - | -
alpha-Aminobutyryl histidine hydrolase | L-Histidine + 4abut -> H2O + Homocarnosine | cytosol | - | - | -
rxn05129 | Phosphocreatine -> Phosphate + Creatinine | cytosol | - | - | -
L-1-Pyrroline-3-hydroxy-5-carboxylate spontaneous conversion to L-4-Hydroxyglutamate semialdehyde, mitochondrial | H2O + 3-Hydroxy-L-1-pyrroline-5-carboxylate <-> L-4-Hydroxyglutamatesemialdehyde | cytosol | - | - | -